Opt171101_1.gapfilled (migp11/consistency-analysis): Sucrose utilization
Organism: an organism or community that the file does not name
4 reactions and 3 genes.

reaction | equation | compartment | EC | gene rule | PMID
Sucrose:orthophosphate alpha-D-glucosyltransferase | Sucrose + H+ + Phosphate <-> arabino-Hexulose_C6H12O6 + Glucose-1-phosphate | cytosol | 2.4.1.7 | peg.1707 | -
ATP:D-fructose 6-phosphotransferase | arabino-Hexulose_C6H12O6 + ATP <-> ADP + D-fructose-6-phosphate | cytosol | 2.7.1.1, 2.7.1.4 | peg.1564 | -
Sucrose 6-phosphate fructohydrolase | 6-Phosphosucrose + H2O <-> D-glucose-6-phosphate + arabino-Hexulose_C6H12O6 | cytosol | 3.2.1.26 | peg.1566 | -
Raffinose fructohydrolase | H2O + Melitose <-> Melibiose + arabino-Hexulose_C6H12O6 | cytosol | 3.2.1.26 | peg.1566 | -

Genes: peg.1707, peg.1564, peg.1566